One subsystem of SRR9220429.asm1 (Gibbons-Lab/2021_microbiome_course_data), a genome-scale metabolic model of an organism or community that the file does not name: 8 reactions and 7 genes.
The model file names no subsystems; reactions are grouped by the subsystem or pathway that their identifiers have in BiGG, VMH, KEGG or MetaCyc, so a group may be only a fragment of its pathway.

- Adenosyl-cobyric acid + 1-Aminopropan-2-ol + ATP -> Adenosyl cobinamide + ADP + H+ + Phosphate in the cytosol. Adenosylcobinamide-phosphate synthase (EC 6.3.1.10), encoded by k141_7_2 or (k141_403_121 and k141_7_2). KEGG R07302; MetaNetX MNXR95438.
- Adenosyl-cobyric acid + D-1-Aminopropan-2-ol O-phosphate + ATP -> Adenosyl cobinamide phosphate + ADP + H+ + Phosphate in the cytosol. Adenosylcobinamide-phosphate synthase (EC 6.3.1.10), encoded by k141_403_84 or k141_7_2 or (k141_403_121 and k141_7_2). Rhea 21896, 21897; KEGG R06529; MetaNetX MNXR95439.
- 4-Amino-5-hydroxymethyl-2-methylpyrimidine + CTP -> 4-Amino-2-methyl-5-phosphomethylpyrimidine + CDP + H+ in the cytosol. Hydroxymethylpyrimidine kinase (CTP), encoded by k141_2280_37. MetaNetX MNXR143165.
- 4-Amino-5-hydroxymethyl-2-methylpyrimidine + UTP -> 4-Amino-2-methyl-5-phosphomethylpyrimidine + H+ + UDP in the cytosol. Hydroxymethylpyrimidine kinase (UTP), encoded by k141_2280_37. MetaNetX MNXR143166.
- 4-Amino-5-hydroxymethyl-2-methylpyrimidine + GTP -> 4-Amino-2-methyl-5-phosphomethylpyrimidine + GDP + H+ in the cytosol. Hydroxymethylpyrimidine kinase (GTP), encoded by k141_2280_37. MetaNetX MNXR143167.
- Flavin adenine dinucleotide reduced + H+ + 5,10-Methylenetetrahydrofolate -> 5-Methyltetrahydrofolate + Flavin adenine dinucleotide oxidized in the cytosol. 5,10-methylenetetrahydrofolate reductase (FADH2) (EC 1.7.99.5), encoded by k141_2006_128. MetaNetX MNXR101753.
- D-4'-Phosphopantothenate + CTP + L-Cysteine -> N-((R)-4-Phosphopantothenoyl)-L-cysteine + CDP + H+ + Phosphate in the cytosol. Phosphopantothenate-cysteine ligase (EC 6.3.2.5), encoded by k141_654_43. MetaNetX MNXR103118.
- 3 Menaquinone 8 + Protoporphyrinogen IX -> 3 Menaquinol 8 + Protoporphyrin in the cytosol. Protoporphyrinogen oxidase (anaerobic, menaquinone), encoded by k141_1626_86. Rhea 30575, 30576; MetaNetX MNXR103129.

Genes: k141_7_2, k141_403_121, k141_403_84, k141_2280_37, k141_2006_128, k141_654_43, k141_1626_86

Subsystem: Vitamins and Cofactor Biosynthesis